AGORA2 Moraxella catarrhalis BC8: Pyruvate metabolism
Organism: Moraxella catarrhalis BC8
12 reactions and 20 genes.
Reactions are grouped by the subsystem they have in other AGORA2 strains.

reaction | equation | compartment | EC | gene rule | PMID
AACGLYDH: aldehyde dehydrogenase (aminoacetaldehyde, nad[c]) | Aminoacetaldehyde + H2O + NAD+ ⇌ Glycine + 2 H+ + NADH | cytoplasm | 1.2.1.3 | E9U_RS06210 or WP_003671474.1 or E9U_RS06205 | -
ACCOACL: Acetyl-CoA:carbon-dioxide ligase (ADP-forming) | Acetyl-CoA + Carboxybiotin-carboxyl-carrier protein → Holocarboxylase (biotin covalent bound to Lys residue of apoC) + Malonyl-CoA | cytoplasm | 6.4.1.2 | E9U_RS00890 and E9U_RS08105 | -
ACKr: acetate kinase | Acetate + ATP ⇌ Acetyl phosphate + ADP | cytoplasm | 2.7.2.1 | E9U_RS02305 or WP_003657742.1 | -
PTAr: phosphotransacetylase | Acetyl-CoA + phosphate ⇌ Acetyl phosphate + CoA | cytoplasm | 2.3.1.8 | WP_003670874.1 or E9U_RS02300 | -
ACTNR: (R)-Acetoin racemase | (R)-Acetoin ⇌ (S)-Acetoin | cytoplasm | - | rpe [WP_003657929.1] or E9U_RS04450 | -
AKGS: 2-Oxogluterate synthase | CO2 + NADH + Succinyl-CoA → 2-Oxoglutarate + CoA + NAD+ | cytoplasm | 1.2.4.2, 1.8.1.4, 2.3.1.61 | E9U_RS01665 or E9U_RS01655 or E9U_RS01660 | -
L_LACD: L-Lactate dehydrogenase, irreversible | 2 Ferricytochrome c + L-lactate → 2 Ferrocytochrome C + 2 H+ + Pyruvate | cytoplasm | - | E9U_RS03550 | -
L_LACD2: L-Lactate dehydrogenase (ubiquinone) | L-lactate + Ubiquinone-8 → Pyruvate + Ubiquinol-8 | cytoplasm | 1.1.2.3 | E9U_RS03550 | -
L_LACD3: L-Lactate dehydrogenase (menaquinone) | L-lactate + Menaquinone 8 → Menaquinol 8 + Pyruvate | cytoplasm | 1.1.2.3 | E9U_RS03550 | -
ME2: Malic Enzyme (NADP) | L-malate + NADP+ → CO2 + NADPH + Pyruvate | cytoplasm | 1.1.1.40 | E9U_RS05485 | -
GLYOX: Hydroxyacylglutathione Hydrolase | H2O + (R)-S-lactoylglutathionate(1-) → Reduced glutathione + H+ + D-lactate | cytoplasm | 3.1.2.6 | WP_003671188.1 or E9U_RS03895 | -
LGTHL: Lactoylglutathione Lyase | Reduced glutathione + methylglyoxal → (R)-S-lactoylglutathionate(1-) | cytoplasm | 4.4.1.5 | gloA [WP_003660374.1] or E9U_RS08155 | -

Genes: E9U_RS06210, WP_003671474.1, E9U_RS06205, E9U_RS00890, E9U_RS08105, E9U_RS02305, WP_003657742.1, rpe, E9U_RS04450, E9U_RS01665, E9U_RS01655, E9U_RS01660, WP_003671188.1, E9U_RS03895, gloA, E9U_RS08155, E9U_RS03550, E9U_RS05485, WP_003670874.1, E9U_RS02300